Pentose and glucuronate interconversions in Clostridium thermocellum (strain DSM 1313 / LMG 6656 / LQ8)
Subsystem of Path2Models BMID000000142707, a genome-scale metabolic model of Clostridium thermocellum (strain DSM 1313 / LMG 6656 / LQ8). It holds 4 reactions and 4 genes.
The model assigns no subsystems; reactions are grouped by the KEGG pathway of their KEGG reaction, so a group may be only a fragment of its pathway. Arrows are two-way because the pipeline did not curate directions.

reaction | equation | compartment | EC | gene rule | PMID
D-Ribulose-5-phosphate 3-epimerase | D-xylulose 5-phosphate(2-) ⇌ D-ribulose 5-phosphate(2-) | intracellular | 5.1.3.1 | Clo1313_1661 | -
UTP:alpha-D-glucose-1-phosphate uridylyltransferase | H(+) + diphosphate(3-) + UDP-D-glucose(2-) ⇌ H(+) + UTP (3-) + alpha-D-glucose 1-phosphate(2-) | intracellular | 2.7.7.9 | Clo1313_2847 | -
UDP-glucose:NAD+ 6-oxidoreductase | H2O + UDP-D-glucose(2-) + 2 NAD(+) ⇌ 3 H(+) + 2 NADH(2-) + UDP-alpha-D-glucuronate(3-) | intracellular | 1.1.1.22 | Clo1313_0901 | -
Pectin pectylhydrolase | H2O + a pectin ⇌ methanol + Pectate | intracellular | 3.1.1.11 | Clo1313_0500 | -

Genes: Clo1313_1661, Clo1313_2847, Clo1313_0901, Clo1313_0500